A KEGG organism pathway
Organism: Stenotrophomonas sp. LM091 (Prokaryotes > Bacteria > other Gammaproteobacteria > Stenotrophomonas)
Derived from the reference map by orthology, which does not show that the pathway is active here.

## Reactions
  di-trans,poly-cis-Undecaprenyl diphosphate => di-trans,poly-cis-Undecaprenyl phosphate. di-trans,poly-cis-Undecaprenyl diphosphate + H2O <=> di-trans,poly-cis-Undecaprenyl phosphate + Orthophosphate (R05627, EC 3.6.1.27). Catalysed by undecaprenyl-diphosphatase: BIZ42_10125; undecaprenyl-diphosphatase: BIZ42_13330.

Name of this pathway: Teichoic acid biosynthesis - Stenotrophomonas sp. LM091
KEGG pathway slm00552
Class: Metabolism > Glycan biosynthesis and metabolism
